Organism: Roseomonas mucosa ATCC BAA-692
Category: Metabolite Pathway / Metabolic
Propagated by homology from SMP0000854

Description
Beta-D-glucuronosides, D-glucuronate and D-fructuronate can be used as a source of carbon for E.coli. They are imported into E.coli's periplasmic space by membrane-associated protein (UidC/gusC), and are further imported into cytoplasm by hydrogen symporter. Beta-glucuronides undergoes hydrolysis by beta-D-glucuronidase to form D-glucuronate. D-glucuronate is isomerized by D-glucuronate isomerase to form D-fructuronate. D-fructuronate is further reduced to D-mannonate by D-mannonate oxidoreductase. D-mannonate dehydratase dehydrated to yield 2-dehydro-3-deoxy-D-gluconate. At this point, a common enzyme, 2-keto-3-deoxygluconokinase, phosphorylates 2-dehydro-3-deoxy-D-gluconate to yield 2-dehydro-3-deoxy-D-gluconate-6-phosphate. This product is then process by KHG/KDPG aldolase which in turn produces D-Glyceraldehyde 3-phosphate and Pyruvic Acid which then go into their respective sub pathways: glycolysis and pyruvate dehydrogenase. The pathway can also start from 3 other points: a hydrogen ion symporter (gluconate/fructuronate transporter GntP) of D-fructuronate, a hydrogen ion symporter (Hexuronate transporter) of aldehydo-D-galacturonate that spontaneously turns into D-tagaturonate. This compound can also be obtained by the reaction of aldehydo-L-galactonate with a NAD dependent l-galactonate oxidoreductase resulting in the release of NADH, hydrogen ion. Tagaturonate then undergoes an NADH-dependent reduction to D-altronate through an altronate oxidoreductase. D-altronate undergoes dehydration to yield 2-dehydro-3-deoxy-D-gluconate, the third and last point where the reaction can start from a hydrogen symporter of a 2-dehydro-3-deoy-D-gluconate.

Pathway: Hexuronide and Hexuronate Degradation (SMP0451566)